One subsystem of AGORA 1.03 Lautropia mirabilis ATCC 51599, a genome-scale metabolic model of Lautropia mirabilis ATCC 51599: 14 reactions and 10 genes.

1. oxidoreductase
   2-Octaprenyl-3-methyl-6-methoxy-1,4-benzoquinone + NADPH + O2 → H2O + NADP+ + 2-Octaprenyl-3-methyl-5-hydroxy-6-methoxy-1,4-benzoquinone  (cytosol)
   Genes: g.3587.peg.917

2. 3-demethylubiquinone-9 3-o-methyltransferase
   S-Adenosyl-L-methionine + 2-Octaprenyl-3-methyl-5-hydroxy-6-methoxy-1,4-benzoquinone ⇌ S-Adenosyl-L-homocysteine + Ubiquinone-8  (cytosol)
   Genes: g.3587.peg.1869

3. S-adenosylmethione:2-demthylmenaquinole methyltransferase (menaquinone 8), EC 2.1.1.163
   2-Demethylmenaquinol 8 + S-Adenosyl-L-methionine → S-Adenosyl-L-homocysteine + H+ + Menaquinol 8  (cytosol)
   Genes: 887898.3.peg.1659

4. 1,4-dihydroxy-2-naphthoate octaprenyltransferase
   1,4-Dihydroxy-2-naphthoate + all-trans-Octaprenyl diphosphate → 2-Demethylmenaquinone 8 + CO2 + H+ + Diphosphate  (cytosol)
   Genes: 887898.3.peg.1866

5. Hydroxybenzoate octaprenyltransferase, EC 2.5.1.39
   4-hydroxybenzoate + all-trans-Octaprenyl diphosphate → 3-Octaprenyl-4-hydroxybenzoate + Diphosphate  (cytosol)
   Genes: 887898.3.peg.292

6. Octaprenyl-hydroxybenzoate decarboxylase, EC 4.1.1.98
   3-Octaprenyl-4-hydroxybenzoate + H+ → 2-Octaprenylphenol + CO2  (cytosol)
   Genes: g.3587.peg.1404 or g.3587.peg.139

7. R04987
   2-Octaprenylphenol + H+ + NADPH + O2 → 2-Octaprenyl-6-hydroxyphenol + H2O + NADP+  (cytosol)
   Genes: g.3587.peg.28

8. 2-octaprenyl-6-hydroxyphenol methylase, EC 2.1.1.222
   2-Octaprenyl-6-hydroxyphenol + S-Adenosyl-L-methionine → 2-Octaprenyl-6-methoxyphenol + S-Adenosyl-L-homocysteine + H+  (cytosol)
   Genes: 887898.3.peg.2417

9. 2-octaprenyl-6-methoxyphenol hydroxylase (anaerobic)
   2-Octaprenyl-6-methoxyphenol + 2 ATP + 3 H2O + NAD+ → 2-Octaprenyl-6-methoxy-1,4-benzoquinol + 2 ADP + 3 H+ + NADH + 2 phosphate  (cytosol)

10. 2-Octaprenyl-6-methoxy-benzoquinol methylase, EC 2.1.1.201
   2-Octaprenyl-6-methoxy-1,4-benzoquinol + S-Adenosyl-L-methionine → 2-Octaprenyl-3-methyl-6-methoxy- 1,4-benzoquinol + S-Adenosyl-L-homocysteine + H+  (cytosol)
   Genes: 887898.3.peg.1659

11. 2-Octaprenyl-3-methyl-6-methoxy-1,4-benzoquinol hydroxylase (anaerobic)
   2-Octaprenyl-3-methyl-6-methoxy- 1,4-benzoquinol + 2 ATP + 3 H2O + NAD+ → 2-Octaprenyl-3-methyl-5-hydroxy-6-methoxy-1,4-benzoquinol + 2 ADP + 3 H+ + NADH + 2 phosphate  (cytosol)

12. 3-Dimethylubiquinonol 3-methyltransferase, EC 2.1.1.64
   2-Octaprenyl-3-methyl-5-hydroxy-6-methoxy-1,4-benzoquinol + S-Adenosyl-L-methionine → S-Adenosyl-L-homocysteine + H+ + Ubiquinol-8  (cytosol)
   Genes: 887898.3.peg.2417

13. 2-Octaprenylphenol hydroxylase (anaerobic)
   2-Octaprenylphenol + 2 ATP + 3 H2O + NAD+ → 2-Octaprenyl-6-hydroxyphenol + 2 ADP + 3 H+ + NADH + 2 phosphate  (cytosol)

14. isochorismate synthase, EC 5.4.4.2
   chorismate ⇌ Isochorismate  (cytosol)
   Genes: g.3587.peg.583

Subsystem: Ubiquinone and other terpenoid-quinone biosynthesis